Cardiolipin Biosynthesis CL(i-12:0/i-17:0/a-15:0/i-24:0)[rac] (SMP0455762)

Organism: Homo sapiens
Category: Metabolite Pathway / Metabolic

Summary:
Cardiolipin (CL) is an important component of the inner mitochondrial membrane where it constitutes about 20% of the total lipid composition. It is essential for the optimal function of numerous enzymes that are involved in mitochondrial energy metabolism (Wikipedia). Cardiolipin biosynthesis occurs mainly in the mitochondria, but there also exists an alternative synthesis route for CDP-diacylglycerol that takes place in the endoplasmic reticulum. This second route may supplement this pathway. All membrane-localized enzymes are coloured dark green in the image. First, dihydroxyacetone phosphate (or glycerone phosphate) from glycolysis is used by the cytosolic enzyme glycerol-3-phosphate dehydrogenase [NAD(+)] to synthesize sn-glycerol 3-phosphate. Second, the mitochondrial outer membrane enzyme glycerol-3-phosphate acyltransferase esterifies an acyl-group to the sn-1 position of sn-glycerol 3-phosphate to form 1-acyl-sn-glycerol 3-phosphate (lysophosphatidic acid or LPA). Third, the enzyme 1-acyl-sn-glycerol-3-phosphate acyltransferase converts LPA into phosphatidic acid (PA or 1,2-diacyl-sn-glycerol 3-phosphate) by esterifying an acyl-group to the sn-2 position of the glycerol backbone. PA is then transferred to the inner mitochondrial membrane to continue cardiolipin synthesis. Fourth, magnesium-dependent phosphatidate cytidylyltransferase catalyzes the conversion of PA into CDP-diacylglycerol. Fifth, CDP-diacylglycerol--glycerol-3-phosphate 3-phosphatidyltransferase synthesizes phosphatidylglycerophosphate (PGP). Sixth, phosphatidylglycerophosphatase and protein-tyrosine phosphatase dephosphorylates PGP to form phosphatidylglycerol (PG). Last, cardiolipin synthase catalyzes the synthesis of cardiolipin by transferring a phosphatidyl group from a second CDP-diacylglycerol to PG. It requires a divalent metal cation cofactor.

Reactions among these elements:
1. Dihydroxyacetone phosphate + NADH => Glycerol 3-phosphate + NAD; catalyst: Glycerol-3-phosphate dehydrogenase [NAD(+)], cytoplasmic (GPD1)
2. Isododecanoyl-CoA + Glycerol 3-phosphate => Coenzyme A + LysoPA(i-12:0/0:0); catalyst: Glycerol-3-phosphate acyltransferase (GPAM)
3. LysoPA(i-12:0/0:0) + Isoheptadecanoyl-CoA => PA(i-12:0/i-17:0) + Coenzyme A; catalyst: 1-Acyl-sn-glycerol-3-phosphate acyltransferase epsilon (AGPAT5)
4. Cytidine triphosphate + PA(i-12:0/i-17:0) => Pyrophosphate + CDP-DG(i-12:0/i-17:0); catalyst: Phosphatidate cytidylyltransferase 2 (CDS2)
5. CDP-DG(i-12:0/i-17:0) + Glycerol 3-phosphate => PGP(i-12:0/i-17:0) + Cytidine monophosphate; catalyst: CDP-diacylglycerol--glycerol-3-phosphate 3-phosphatidyltransferase, mitochondrial (PGS1)

Proteins:
Glycerol-3-phosphate dehydrogenase [NAD(+)], cytoplasmic (GPD1, P21695); 1-Acyl-sn-glycerol-3-phosphate acyltransferase epsilon (AGPAT5, Q9NUQ2); Phosphatidate cytidylyltransferase 2 (CDS2, O95674); CDP-diacylglycerol--glycerol-3-phosphate 3-phosphatidyltransferase, mitochondrial (PGS1, Q32NB8); Phosphatidylglycerophosphatase and protein-tyrosine phosphatase 1 (PTPMT1, Q8WUK0); Cardiolipin synthase (CRLS1, Q9UJA2); Glycerol-3-phosphate acyltransferase

Genes in the diagram:
GPAM

Metabolites:
CDP-DG(a-15:0/i-24:0); CDP-DG(i-12:0/i-17:0); Coenzyme A; Cytidine monophosphate; Cytidine triphosphate; Dihydroxyacetone phosphate; Glycerol 3-phosphate; Hydrogen Ion; Isododecanoyl-CoA; Isoheptadecanoyl-CoA; LysoPA(i-12:0/0:0); NAD; NADH; PA(i-12:0/i-17:0); PG(16:0/16:0); PGP(i-12:0/i-17:0); Phosphate; Pyrophosphate; Water

References:
PMID 16678169, PMID 21173190, PMID 22409430, PMID 18238778, PMID 24549054, PMID 7772607, PMID 14702039, PMID 17974005